Path2Models BMID000000141270: Retinol metabolism
Organism: Caulobacter crescentus (strain NA1000 / CB15N)
2 reactions and 3 genes.
The model assigns no subsystems; reactions are grouped by the KEGG pathway of their KEGG reaction, so a group may be only a fragment of its pathway. Arrows are two-way because the pipeline did not curate directions.

- H(+) + NADH(2-) + retinal ⇌ all-trans-retinol + NAD(+) in the intracellular. retinol:NAD+ oxidoreductase (EC 1.1.1.1, 1.1.1.105), encoded by CCNA_02601 or CCNA_03124 or MetaCyc_CCNA_02954_MONOMER.
- H(+) + retinal + NADPH ⇌ all-trans-retinol + NADP(+) in the intracellular. retinol: NADP+ oxidoreductase (EC 1.1.1.-, 1.1.1.105, 1.1.1.300), encoded by CCNA_02601 or CCNA_03124.

Genes: CCNA_02601, CCNA_03124, MetaCyc_CCNA_02954_MONOMER